TBepi3256_SEED_model (celawson87/reverseEcology): Nicotinate and nicotinamide metabolism
Organism: an organism or community that the file does not name
6 reactions and 8 genes.
The model file names no subsystems; reactions are grouped by the subsystem or pathway that their identifiers have in BiGG, VMH, KEGG or MetaCyc, so a group may be only a fragment of its pathway.

reaction | equation | compartment | EC | gene rule | PMID
rxn00338_c0: L-aspartate oxidase | L-Aspartate + O2 => H+ + Iminoaspartate + H2O2 | cytosol_0 | 1.4.3.16 | TBepi3256_CDS_989 | -
rxn02988_c0: quinolinate synthase | Iminoaspartate + Glycerone-phosphate => Quinolinate + H+ + 2 H2O + Phosphate | cytosol_0 | 2.5.1.72 | TBepi3256_CDS_622 | -
rxn02402_c0: Nicotinate-nucleotide:pyrophosphate phosphoribosyltransferase | Quinolinate + 2 H+ + PRPP => CO2 + Nicotinate ribonucleotide + PPi | cytosol_0 | 2.4.2.19 | TBepi3256_CDS_988 | -
rxn02155_c0: ATP:nicotinamide-nucleotide adenylyltransferase | ATP + Nicotinate ribonucleotide <=> PPi + Deamido-NAD | cytosol_0 | 2.7.7.1 | TBepi3256_CDS_251 | -
rxn00083_c0: NADPH:NAD+ oxidoreductase (B-specific) | NAD + NADPH <=> NADP + NADH | cytosol_0 | 1.6.1.2 | (TBepi3256_CDS_473 or TBepi3256_CDS_474) or TBepi3256_CDS_472 | -
rxn00077_c0: ATP:NAD+ 2'-phosphotransferase | ATP + NAD <=> NADP + ADP | cytosol_0 | 2.7.1.23 | TBepi3256_CDS_1543 | -

Genes: TBepi3256_CDS_622, TBepi3256_CDS_251, TBepi3256_CDS_989, TBepi3256_CDS_473, TBepi3256_CDS_474, TBepi3256_CDS_472, TBepi3256_CDS_988, TBepi3256_CDS_1543